One carbon pool by folate in an organism or community that the file does not name
Subsystem of SRR9274781.asm1 (Gibbons-Lab/2021_microbiome_course_data), a genome-scale metabolic model of an organism or community that the file does not name. It holds 3 reactions and 4 genes.
The model file names no subsystems; reactions are grouped by the subsystem or pathway that their identifiers have in BiGG, VMH, KEGG or MetaCyc, so a group may be only a fragment of its pathway.

- 7,8-Dihydrofolate + H+ + Nicotinamide adenine dinucleotide - reduced → Nicotinamide adenine dinucleotide + 5,6,7,8-Tetrahydrofolate in the cytosol. Dihydrofolate reductase (NAD+) (EC 1.5.1.3), encoded by k141_3257_268.
- S Aminomethyldihydrolipoylprotein CH6NS2X + 5,6,7,8-Tetrahydrofolate → Dihydrolipolprotein H2S2X + 5,10-Methylenetetrahydrofolate + Ammonium in the cytosol. Glycine cleavage complex (EC 2.1.2.10), encoded by k141_2651_60 or (k141_1703_14 and k141_2651_60).
- N1-(5-Phospho-D-ribosyl)glycinamide + H2O + 5,10-Methenyltetrahydrofolate → N2-Formyl-N1-(5-phospho-D-ribosyl)glycinamide + 2 H+ + 5,6,7,8-Tetrahydrofolate in the cytosol. FGFT_1, encoded by k141_116_127.